Cardiolipin Biosynthesis CL(8:0/12:0/20:0/25:0) (SMP0668191)

Organism: Rattus norvegicus
Category: Metabolite Pathway / Metabolic
Propagated by homology from SMP0227193

Description
Cardiolipin (CL) is an important component of the inner mitochondrial membrane where it constitutes about 20% of the total lipid composition. It is essential for the optimal function of numerous enzymes that are involved in mitochondrial energy metabolism (Wikipedia). Cardiolipin biosynthesis occurs mainly in the mitochondria, but there also exists an alternative synthesis route for CDP-diacylglycerol that takes place in the endoplasmic reticulum. This second route may supplement this pathway. All membrane-localized enzymes are coloured dark green in the image. First, dihydroxyacetone phosphate (or glycerone phosphate) from glycolysis is used by the cytosolic enzyme glycerol-3-phosphate dehydrogenase [NAD(+)] to synthesize sn-glycerol 3-phosphate. Second, the mitochondrial outer membrane enzyme glycerol-3-phosphate acyltransferase esterifies an acyl-group to the sn-1 position of sn-glycerol 3-phosphate to form 1-acyl-sn-glycerol 3-phosphate (lysophosphatidic acid or LPA). Third, the enzyme 1-acyl-sn-glycerol-3-phosphate acyltransferase converts LPA into phosphatidic acid (PA or 1,2-diacyl-sn-glycerol 3-phosphate) by esterifying an acyl-group to the sn-2 position of the glycerol backbone. PA is then transferred to the inner mitochondrial membrane to continue cardiolipin synthesis. Fourth, magnesium-dependent phosphatidate cytidylyltransferase catalyzes the conversion of PA into CDP-diacylglycerol. Fifth, CDP-diacylglycerol--glycerol-3-phosphate 3-phosphatidyltransferase synthesizes phosphatidylglycerophosphate (PGP). Sixth, phosphatidylglycerophosphatase and protein-tyrosine phosphatase dephosphorylates PGP to form phosphatidylglycerol (PG). Last, cardiolipin synthase catalyzes the synthesis of cardiolipin by transferring a phosphatidyl group from a second CDP-diacylglycerol to PG. It requires a divalent metal cation cofactor.

References
PMID 15057822, PMID 22673903, PMID 15489334, PMID 15632090